Pathway: Fatty acid metabolism - Calothrix sp. PCC 6303
KEGG pathway calt01212
Organism: Calothrix sp. PCC 6303 (Prokaryotes > Bacteria > Cyanobacteriota > Calothrix)
Derived from the reference map by orthology, which does not show that the pathway is active here.
Class: Pathway map

[Fatty acid biosynthesis, elongation (module M00083, complete in this genome)]
1. Acetyl-[acyl-carrier protein] + Malonyl-[acyl-carrier protein] => Acetoacetyl-[acp]. Acetyl-[acyl-carrier protein] + Malonyl-[acyl-carrier protein] <=> Acetoacetyl-[acp] + CO2 + Acyl-carrier protein (R04355, EC 2.3.1.179). Catalysed by 3-oxoacyl-[acyl-carrier-protein] synthase II: Cal6303_4601, Cal6303_5000.
2. Acetoacetyl-[acp] => (3R)-3-Hydroxybutanoyl-[acyl-carrier protein]. (3R)-3-Hydroxybutanoyl-[acyl-carrier protein] + NADP+ <=> Acetoacetyl-[acp] + NADPH + H+ (R04533, EC 1.1.1.100). Catalysed by 3-oxoacyl-[acyl-carrier protein] reductase: Cal6303_1488.
3. (3R)-3-Hydroxybutanoyl-[acyl-carrier protein] => But-2-enoyl-[acyl-carrier protein]. (3R)-3-Hydroxybutanoyl-[acyl-carrier protein] <=> But-2-enoyl-[acyl-carrier protein] + H2O (R04428, EC 4.2.1.59). Catalysed by 3-hydroxyacyl-[acyl-carrier-protein] dehydratase: Cal6303_5407.
4. But-2-enoyl-[acyl-carrier protein] => Butyryl-[acp]. Butyryl-[acp] + NAD+ <=> But-2-enoyl-[acyl-carrier protein] + NADH + H+ (R04429, EC 1.3.1.9). Catalysed by enoyl-[acyl-carrier protein] reductase I: Cal6303_3272. Alternatively: Butyryl-[acp] + NADP+ <=> But-2-enoyl-[acyl-carrier protein] + NADPH + H+ (R04430, EC 1.3.1.10). Catalysed by enoyl-[acyl-carrier protein] reductase I: Cal6303_3272.
5. Butyryl-[acp] + Malonyl-[acyl-carrier protein] => 3-Oxohexanoyl-[acp]. Butyryl-[acp] + Malonyl-[acyl-carrier protein] <=> 3-Oxohexanoyl-[acp] + CO2 + Acyl-carrier protein (R04952, EC 2.3.1.179). Catalysed by 3-oxoacyl-[acyl-carrier-protein] synthase II: Cal6303_4601, Cal6303_5000.
6. 3-Oxohexanoyl-[acp] => (3R)-3-Hydroxyhexanoyl-[acyl-carrier protein]. (3R)-3-Hydroxyhexanoyl-[acyl-carrier protein] + NADP+ <=> 3-Oxohexanoyl-[acp] + NADPH + H+ (R04953, EC 1.1.1.100). Catalysed by 3-oxoacyl-[acyl-carrier protein] reductase: Cal6303_1488.
7. (3R)-3-Hydroxyhexanoyl-[acyl-carrier protein] => trans-Hex-2-enoyl-[acp]. (3R)-3-Hydroxyhexanoyl-[acyl-carrier protein] <=> trans-Hex-2-enoyl-[acp] + H2O (R04954, EC 4.2.1.59). Catalysed by 3-hydroxyacyl-[acyl-carrier-protein] dehydratase: Cal6303_5407.
8. trans-Hex-2-enoyl-[acp] => Hexanoyl-[acp]. Hexanoyl-[acp] + NAD+ <=> trans-Hex-2-enoyl-[acp] + NADH + H+ (R04955, EC 1.3.1.9). Catalysed by enoyl-[acyl-carrier protein] reductase I: Cal6303_3272. Alternatively: Hexanoyl-[acp] + NADP+ <=> trans-Hex-2-enoyl-[acp] + NADPH + H+ (R04956, EC 1.3.1.10). Catalysed by enoyl-[acyl-carrier protein] reductase I: Cal6303_3272.
9. Hexanoyl-[acp] + Malonyl-[acyl-carrier protein] => 3-Oxooctanoyl-[acp]. Hexanoyl-[acp] + Malonyl-[acyl-carrier protein] <=> 3-Oxooctanoyl-[acp] + CO2 + Acyl-carrier protein (R04957, EC 2.3.1.179). Catalysed by 3-oxoacyl-[acyl-carrier-protein] synthase II: Cal6303_4601, Cal6303_5000.
10. 3-Oxooctanoyl-[acp] => (3R)-3-Hydroxyoctanoyl-[acyl-carrier protein]. (3R)-3-Hydroxyoctanoyl-[acyl-carrier protein] + NADP+ <=> 3-Oxooctanoyl-[acp] + NADPH + H+ (R04536, EC 1.1.1.100). Catalysed by 3-oxoacyl-[acyl-carrier protein] reductase: Cal6303_1488.
11. (3R)-3-Hydroxyoctanoyl-[acyl-carrier protein] => trans-Oct-2-enoyl-[acp]. (3R)-3-Hydroxyoctanoyl-[acyl-carrier protein] <=> trans-Oct-2-enoyl-[acp] + H2O (R04537, EC 4.2.1.59). Catalysed by 3-hydroxyacyl-[acyl-carrier-protein] dehydratase: Cal6303_5407.
12. trans-Oct-2-enoyl-[acp] => Octanoyl-[acp]. Octanoyl-[acp] + NAD+ <=> trans-Oct-2-enoyl-[acp] + NADH + H+ (R04958, EC 1.3.1.9). Catalysed by enoyl-[acyl-carrier protein] reductase I: Cal6303_3272. Alternatively: Octanoyl-[acp] + NADP+ <=> trans-Oct-2-enoyl-[acp] + NADPH + H+ (R04959, EC 1.3.1.10). Catalysed by enoyl-[acyl-carrier protein] reductase I: Cal6303_3272.
13. Octanoyl-[acp] + Malonyl-[acyl-carrier protein] => 3-Oxodecanoyl-[acp]. Octanoyl-[acp] + Malonyl-[acyl-carrier protein] <=> 3-Oxodecanoyl-[acp] + CO2 + Acyl-carrier protein (R04960, EC 2.3.1.179). Catalysed by 3-oxoacyl-[acyl-carrier-protein] synthase II: Cal6303_4601, Cal6303_5000.
14. 3-Oxodecanoyl-[acp] => (3R)-3-Hydroxydecanoyl-[acyl-carrier protein]. (3R)-3-Hydroxydecanoyl-[acyl-carrier protein] + NADP+ <=> 3-Oxodecanoyl-[acp] + NADPH (R04534, EC 1.1.1.100). Catalysed by 3-oxoacyl-[acyl-carrier protein] reductase: Cal6303_1488.
15. (3R)-3-Hydroxydecanoyl-[acyl-carrier protein] => trans-Dec-2-enoyl-[acp]. (3R)-3-Hydroxydecanoyl-[acyl-carrier protein] <=> trans-Dec-2-enoyl-[acp] + H2O (R04535, EC 4.2.1.59). Catalysed by 3-hydroxyacyl-[acyl-carrier-protein] dehydratase: Cal6303_5407.
16. trans-Dec-2-enoyl-[acp] => Decanoyl-[acp]. Decanoyl-[acp] + NAD+ <=> trans-Dec-2-enoyl-[acp] + NADH + H+ (R04961, EC 1.3.1.9). Catalysed by enoyl-[acyl-carrier protein] reductase I: Cal6303_3272. Alternatively: Decanoyl-[acp] + NADP+ <=> trans-Dec-2-enoyl-[acp] + NADPH + H+ (R04962, EC 1.3.1.10). Catalysed by enoyl-[acyl-carrier protein] reductase I: Cal6303_3272.
17. Decanoyl-[acp] + Malonyl-[acyl-carrier protein] => 3-Oxododecanoyl-[acp]. Decanoyl-[acp] + Malonyl-[acyl-carrier protein] <=> 3-Oxododecanoyl-[acp] + CO2 + Acyl-carrier protein (R04963, EC 2.3.1.179). Catalysed by 3-oxoacyl-[acyl-carrier-protein] synthase II: Cal6303_4601, Cal6303_5000.
18. 3-Oxododecanoyl-[acp] => (3R)-3-Hydroxydodecanoyl-[acyl-carrier protein]. (3R)-3-Hydroxydodecanoyl-[acyl-carrier protein] + NADP+ <=> 3-Oxododecanoyl-[acp] + NADPH + H+ (R04964, EC 1.1.1.100). Catalysed by 3-oxoacyl-[acyl-carrier protein] reductase: Cal6303_1488.
19. (3R)-3-Hydroxydodecanoyl-[acyl-carrier protein] => trans-Dodec-2-enoyl-[acp]. (3R)-3-Hydroxydodecanoyl-[acyl-carrier protein] <=> trans-Dodec-2-enoyl-[acp] + H2O (R04965, EC 4.2.1.59). Catalysed by 3-hydroxyacyl-[acyl-carrier-protein] dehydratase: Cal6303_5407.
20. trans-Dodec-2-enoyl-[acp] => Dodecanoyl-[acyl-carrier protein]. Dodecanoyl-[acyl-carrier protein] + NAD+ <=> trans-Dodec-2-enoyl-[acp] + NADH + H+ (R04724, EC 1.3.1.9). Catalysed by enoyl-[acyl-carrier protein] reductase I: Cal6303_3272. Alternatively: Dodecanoyl-[acyl-carrier protein] + NADP+ <=> trans-Dodec-2-enoyl-[acp] + NADPH + H+ (R04725, EC 1.3.1.10). Catalysed by enoyl-[acyl-carrier protein] reductase I: Cal6303_3272.
21. Dodecanoyl-[acyl-carrier protein] + Malonyl-[acyl-carrier protein] => 3-Oxotetradecanoyl-[acp]. Dodecanoyl-[acyl-carrier protein] + Malonyl-[acyl-carrier protein] <=> 3-Oxotetradecanoyl-[acp] + CO2 + Acyl-carrier protein (R04726, EC 2.3.1.179). Catalysed by 3-oxoacyl-[acyl-carrier-protein] synthase II: Cal6303_4601, Cal6303_5000.
22. 3-Oxotetradecanoyl-[acp] => (3R)-3-Hydroxytetradecanoyl-[acyl-carrier protein]. (3R)-3-Hydroxytetradecanoyl-[acyl-carrier protein] + NADP+ <=> 3-Oxotetradecanoyl-[acp] + NADPH + H+ (R04566, EC 1.1.1.100). Catalysed by 3-oxoacyl-[acyl-carrier protein] reductase: Cal6303_1488.
23. (3R)-3-Hydroxytetradecanoyl-[acyl-carrier protein] => trans-Tetradec-2-enoyl-[acp]. (3R)-3-Hydroxytetradecanoyl-[acyl-carrier protein] <=> trans-Tetradec-2-enoyl-[acp] + H2O (R04568, EC 4.2.1.59). Catalysed by 3-hydroxyacyl-[acyl-carrier-protein] dehydratase: Cal6303_5407.
24. trans-Tetradec-2-enoyl-[acp] => Tetradecanoyl-[acp]. Tetradecanoyl-[acp] + NAD+ <=> trans-Tetradec-2-enoyl-[acp] + NADH + H+ (R04966, EC 1.3.1.9). Catalysed by enoyl-[acyl-carrier protein] reductase I: Cal6303_3272. Alternatively: Tetradecanoyl-[acp] + NADP+ <=> trans-Tetradec-2-enoyl-[acp] + NADPH + H+ (R04967, EC 1.3.1.10). Catalysed by enoyl-[acyl-carrier protein] reductase I: Cal6303_3272.
25. Tetradecanoyl-[acp] + Malonyl-[acyl-carrier protein] => 3-Oxohexadecanoyl-[acp]. Tetradecanoyl-[acp] + Malonyl-[acyl-carrier protein] <=> 3-Oxohexadecanoyl-[acp] + CO2 + Acyl-carrier protein (R04968, EC 2.3.1.179). Catalysed by 3-oxoacyl-[acyl-carrier-protein] synthase II: Cal6303_4601, Cal6303_5000.
26. 3-Oxohexadecanoyl-[acp] => (3R)-3-Hydroxypalmitoyl-[acyl-carrier protein]. (3R)-3-Hydroxypalmitoyl-[acyl-carrier protein] + NADP+ <=> 3-Oxohexadecanoyl-[acp] + NADPH + H+ (R04543, EC 1.1.1.100). Catalysed by 3-oxoacyl-[acyl-carrier protein] reductase: Cal6303_1488.
27. (3R)-3-Hydroxypalmitoyl-[acyl-carrier protein] => trans-Hexadec-2-enoyl-[acp]. (3R)-3-Hydroxypalmitoyl-[acyl-carrier protein] <=> trans-Hexadec-2-enoyl-[acp] + H2O (R04544, EC 4.2.1.59). Catalysed by 3-hydroxyacyl-[acyl-carrier-protein] dehydratase: Cal6303_5407.
28. trans-Hexadec-2-enoyl-[acp] => Hexadecanoyl-[acp]. Hexadecanoyl-[acp] + NAD+ <=> trans-Hexadec-2-enoyl-[acp] + NADH + H+ (R04969, EC 1.3.1.9). Catalysed by enoyl-[acyl-carrier protein] reductase I: Cal6303_3272. Alternatively: Hexadecanoyl-[acp] + NADP+ <=> trans-Hexadec-2-enoyl-[acp] + NADPH + H+ (R04970, EC 1.3.1.10). Catalysed by enoyl-[acyl-carrier protein] reductase I: Cal6303_3272.

[Fatty acid biosynthesis, initiation (module M00082, complete in this genome)]
1. Acetyl-CoA => Malonyl-CoA. ATP + Acetyl-CoA + HCO3- <=> ADP + Orthophosphate + Malonyl-CoA (R00742, EC 6.4.1.2). Catalysed by acetyl-CoA carboxylase, biotin carboxylase subunit: Cal6303_4857; acetyl-CoA carboxylase carboxyl transferase subunit alpha: Cal6303_4371; acetyl-CoA carboxylase carboxyl transferase subunit beta: Cal6303_4317; acetyl-CoA carboxylase biotin carboxyl carrier protein: Cal6303_3123.
2. Malonyl-CoA => Malonyl-[acyl-carrier protein]. Malonyl-CoA + Acyl-carrier protein <=> CoA + Malonyl-[acyl-carrier protein] (R01626, EC 2.3.1.39). Catalysed by [acyl-carrier-protein] S-malonyltransferase: Cal6303_4581.
3. From the substrate of step 1: Acetyl-CoA => Acetyl-[acyl-carrier protein]. Reaction R01624. No gene is listed for this step.
4. Acetyl-[acyl-carrier protein] + Malonyl-[acyl-carrier protein] => Acetoacetyl-[acp]. Reaction R04355 (Cal6303_4601, Cal6303_5000), as in step 1 of module M00083.
* Alternative to steps 3-4: Acetyl-CoA + Malonyl-[acyl-carrier protein] => Acetoacetyl-[acp]. Acetyl-CoA + Malonyl-[acyl-carrier protein] <=> Acetoacetyl-[acp] + CoA + CO2 (R10707, EC 2.3.1.180). Catalysed by 3-oxoacyl-[acyl-carrier-protein] synthase III: Cal6303_3370, Cal6303_4580.

[Further reactions]
* Hexadecanoic acid => Palmitoyl-CoA. ATP + Hexadecanoic acid + CoA <=> AMP + Palmitoyl-CoA + Diphosphate (R01280, EC 6.2.1.3). Catalysed by long-chain-fatty-acid---CoA ligase: Cal6303_2413, Cal6303_4625.
* Hexadecanoyl-[acp] => 3-Oxostearoyl-[acp]. Hexadecanoyl-[acp] + Malonyl-[acyl-carrier protein] <=> 3-Oxostearoyl-[acp] + Acyl-carrier protein + CO2 (R07762, EC 2.3.1.179). Catalysed by 3-oxoacyl-[acyl-carrier-protein] synthase II: Cal6303_4601, Cal6303_5000.
* 3-Oxostearoyl-[acp] => (3R)-3-Hydroxyoctadecanoyl-[acyl-carrier protein]. 3-Oxostearoyl-[acp] + NADPH + H+ <=> (3R)-3-Hydroxyoctadecanoyl-[acyl-carrier protein] + NADP+ (R07763, EC 1.1.1.100). Catalysed by 3-oxoacyl-[acyl-carrier protein] reductase: Cal6303_1488.
* (3R)-3-Hydroxyoctadecanoyl-[acyl-carrier protein] => (2E)-Octadecenoyl-[acp]. (3R)-3-Hydroxyoctadecanoyl-[acyl-carrier protein] <=> (2E)-Octadecenoyl-[acp] + H2O (R07764, EC 2.3.1.-, 4.2.1.-). Catalysed by 3-hydroxyacyl-[acyl-carrier-protein] dehydratase: Cal6303_5407.
* (2E)-Octadecenoyl-[acp] => Octadecanoyl-[acyl-carrier protein]. (2E)-Octadecenoyl-[acp] + NADH + H+ <=> Octadecanoyl-[acyl-carrier protein] + NAD+ (R07765, EC 1.3.1.9). Catalysed by enoyl-[acyl-carrier protein] reductase I: Cal6303_3272.
* Links Stearoyl-CoA and Oleoyl-CoA. Stearoyl-CoA + 2 Ferrocytochrome b5 + Oxygen + 2 H+ <=> Oleoyl-CoA + 2 Ferricytochrome b5 + 2 H2O (R02222, EC 1.14.19.1). Catalysed by stearoyl-CoA desaturase (Delta-9 desaturase): Cal6303_5148.

[Modules complete in this genome]
* beta-Oxidation, acyl-CoA synthesis (M00086)
* Fatty acid biosynthesis, initiation (M00082)
* Fatty acid biosynthesis, elongation (M00083)
